Published model iNJ661: Vitamins and Cofactor Biosynthesis
Organism: Mycobacterium tuberculosis H37Rv
10 reactions and 8 genes.
The model file names no subsystems; reactions are grouped by the subsystem or pathway that their identifiers have in BiGG, VMH, KEGG or MetaCyc, so a group may be only a fragment of its pathway.

- adenosyl-cobyric acid + 1-Aminopropan-2-ol + ATP => Adenosyl cobinamide + ADP + H+ + Phosphate in the cytosol. adenosylcobinamide-phosphate synthase (EC 6.3.1.10), encoded by cobD [Rv2236c].
- adenosyl-cobyric acid + D-1-Aminopropan-2-ol O-phosphate + ATP => Adenosyl cobinamide phosphate + ADP + H+ + Phosphate in the cytosol. adenosylcobinamide-phosphate synthase (EC 6.3.1.10), encoded by cobU [Rv0254c] or cobD [Rv2236c].
- S-Adenosyl-L-methionine + cobalt-precorrin 4 => S-Adenosyl-L-homocysteine + cobalt-precorrin 5 + H+ in the cytosol. precorrin-4 C11-methyltransferase (EC 2.1.1.133), encoded by cobM [Rv2071c].
- 2 S-Adenosyl-L-methionine + cobalt-dihydro-precorrin 6 => 2 S-Adenosyl-L-homocysteine + CO2 + cobalt-precorrin 8 + H+ in the cytosol. precorrin-6Y C5,15-methyltransferase (decarboxylating) (EC 2.1.1.132), encoded by cobL [Rv2072c].
- cobalt-precorrin 8 <=> Cobyrinate in the cytosol. precorrin-8X methylmutase (EC 5.4.99.60), encoded by cobH [Rv2065].
- 2 Cob(II)yrinate a,c diamide + NADH => 2 Cob(I)yrinate a,c diamide + H+ + NAD+ in the cytosol. cob(II)yrinic acid a,c-diamide reductase, encoded by Rv0306.
- 4-Amino-5-hydroxymethyl-2-methylpyrimidine + CTP => 4-Amino-2-methyl-5-phosphomethylpyrimidine + CDP + H+ in the cytosol. hydroxymethylpyrimidine kinase (CTP), encoded by thiD [Rv0422c].
- 4-Amino-5-hydroxymethyl-2-methylpyrimidine + UTP => 4-Amino-2-methyl-5-phosphomethylpyrimidine + H+ + UDP in the cytosol. hydroxymethylpyrimidine kinase (UTP), encoded by thiD [Rv0422c].
- 4-Amino-5-hydroxymethyl-2-methylpyrimidine + GTP => 4-Amino-2-methyl-5-phosphomethylpyrimidine + GDP + H+ in the cytosol. hydroxymethylpyrimidine kinase (GTP), encoded by thiD [Rv0422c].
- D-4'-Phosphopantothenate + CTP + L-Cysteine => N-((R)-4-Phosphopantothenoyl)-L-cysteine + CDP + H+ + Phosphate in the cytosol. phosphopantothenate-cysteine ligase (EC 6.3.2.5), encoded by dfp [Rv1391].

Genes: cobD, cobU, cobM, cobL, cobH, Rv0306, thiD, dfp